Nucleotide metabolism - Streptomyces sp. N50
KEGG pathway strk01232
Organism: Streptomyces sp. N50 (Prokaryotes > Bacteria > Actinomycetota > Streptomyces)
The steps and any description are KEGG's general ones. This genome's genes are matched to them by orthology.
Only part of this genome's gene assignments is listed here.
Class: Pathway map

Pyrimidine deoxyribonucleotide biosynthesis, UDP => dTTP (module M00938, complete in this genome):
1. UDP <=> dUDP. Reaction R02018.
2. dUDP <=> dUTP. ATP + dUDP <=> ADP + dUTP (R02331, EC 2.7.4.6). Catalysed by nucleoside-diphosphate kinase: ndk (R2B38_12610).
3. dUTP => dUMP. dUTP + H2O <=> dUMP + Diphosphate (R02100, EC 3.6.1.23). Catalysed by dUTP diphosphatase: dut (R2B38_31830).
4. dUMP => dTMP. 5,10-Methylenetetrahydrofolate + dUMP + NADPH + H+ <=> Tetrahydrofolate + dTMP + NADP+ (R06613, EC 2.1.1.148). Catalysed by thymidylate synthase (FAD): thyX (R2B38_31190).
5. dTMP => dTDP. ATP + dTMP <=> ADP + dTDP (R02094, EC 2.7.4.9). Catalysed by dTMP kinase: R2B38_27255.
6. dTDP <=> dTTP. ATP + dTDP <=> ADP + dTTP (R02093, EC 2.7.4.6). Catalysed by nucleoside-diphosphate kinase: ndk.

Adenine ribonucleotide biosynthesis, IMP => ADP,ATP (module M00049, complete in this genome):
1. IMP => N6-(1,2-Dicarboxyethyl)-AMP. Reaction R01135.
2. N6-(1,2-Dicarboxyethyl)-AMP => AMP. N6-(1,2-Dicarboxyethyl)-AMP <=> Fumarate + AMP (R01083, EC 4.3.2.2). Catalysed by adenylosuccinate lyase: purB (R2B38_03765).
3. AMP <=> ADP. Reaction R00127 or R00333.
4. ADP <=> ATP. ATP + NDP <=> ADP + Nucleoside triphosphate (R00331, EC 2.7.4.6). Catalysed by nucleoside-diphosphate kinase: ndk.

Deoxyribonucleotide biosynthesis, ADP/GDP/CDP/UDP => dATP/dGTP/dCTP/dUTP (module M00053, partly present):
1. ADP => dADP. Reaction R02017.
2. dADP <=> dATP. ATP + dADP <=> ADP + dATP (R01137, EC 2.7.4.6). Catalysed by nucleoside-diphosphate kinase: ndk.
3. New starting compound: GDP => dGDP. Reaction R02019.
4. dGDP <=> dGTP. ATP + dGDP <=> ADP + dGTP (R01857, EC 2.7.4.6). Catalysed by nucleoside-diphosphate kinase: ndk.
5. New starting compound: CDP => dCDP. Reaction R02024.
6. dCDP <=> dCTP. ATP + dCDP <=> ADP + dCTP (R02326, EC 2.7.4.6). Catalysed by nucleoside-diphosphate kinase: ndk.
7. New starting compound: UDP <=> dUDP. Reaction R02018.
8. dUDP <=> dUTP. Reaction R02331 (ndk), as in step 2 of module M00938.

Guanine ribonucleotide biosynthesis, IMP => GDP,GTP (module M00050, partly present):
1. IMP => Xanthosine 5'-phosphate. Reaction R01130.
2. Xanthosine 5'-phosphate => GMP. ATP + Xanthosine 5'-phosphate + Ammonia <=> AMP + Diphosphate + GMP (R01230, EC 6.3.5.2). Catalysed by GMP synthase (glutamine-hydrolysing): guaA (R2B38_25330). Alternatively: ATP + Xanthosine 5'-phosphate + L-Glutamine + H2O <=> AMP + Diphosphate + GMP + L-Glutamate (R01231, EC 6.3.5.2). Catalysed by GMP synthase (glutamine-hydrolysing): guaA.
3. GMP <=> GDP. Reaction R00332.
4. GDP <=> GTP. ATP + GDP <=> ADP + GTP (R00330, EC 2.7.4.6). Catalysed by nucleoside-diphosphate kinase: ndk.

Pyrimidine ribonucleotide biosynthesis, UMP => UDP/UTP,CDP/CTP (module M00052, partly present):
1. UMP <=> UDP. ATP + UMP <=> ADP + UDP (R00158, EC 2.7.4.22). Catalysed by uridylate kinase: pyrH (R2B38_30520).
2. UDP <=> UTP. ATP + UDP <=> ADP + UTP (R00156, EC 2.7.4.6). Catalysed by nucleoside-diphosphate kinase: ndk.
3. UTP => CTP. Reaction R00571 or R00573.
4. CTP <=> CDP. ATP + CDP <=> ADP + CTP (R00570, EC 2.7.4.6). Catalysed by nucleoside-diphosphate kinase: ndk.

Further reactions:
* Adenosine => Inosine. Adenosine + H2O <=> Inosine + Ammonia (R01560, EC 3.5.4.4). Catalysed by adenosine deaminase: R2B38_24540, R2B38_26030.
* Hypoxanthine => IMP. IMP + Diphosphate <=> Hypoxanthine + 5-Phospho-alpha-D-ribose 1-diphosphate (R01132, EC 2.4.2.8). Catalysed by hypoxanthine phosphoribosyltransferase: hpt (R2B38_23130).
* Guanine => GMP. GMP + Diphosphate <=> Guanine + 5-Phospho-alpha-D-ribose 1-diphosphate (R01229, EC 2.4.2.8). Catalysed by hypoxanthine phosphoribosyltransferase: hpt.
* Uracil => UMP. UMP + Diphosphate <=> Uracil + 5-Phospho-alpha-D-ribose 1-diphosphate (R00966, EC 2.4.2.9). Catalysed by uracil phosphoribosyltransferase: upp (R2B38_19225); pyrimidine operon attenuation protein / uracil phosphoribosyltransferase: pyrR (R2B38_05165).
* CMP <=> CDP. ATP + CMP <=> ADP + CDP (R00512, EC 2.7.4.25). Catalysed by CMP/dCMP kinase: cmk (R2B38_06970).
* dUMP => dUDP. ATP + dUMP <=> ADP + dUDP (R02098, EC 2.7.4.9). Catalysed by dTMP kinase: R2B38_27255.
* dCMP <=> dCDP. ATP + dCMP <=> ADP + dCDP (R01665, EC 2.7.4.25). Catalysed by CMP/dCMP kinase: cmk.
* dTTP => dTMP. dTTP + H2O <=> dTMP + Diphosphate (R11323, EC 3.6.1.-). Catalysed by nucleoside triphosphate pyrophosphatase: R2B38_26195.
* Xanthine => Xanthosine 5'-phosphate. Xanthosine 5'-phosphate + Diphosphate <=> Xanthine + 5-Phospho-alpha-D-ribose 1-diphosphate (R02142, EC 2.4.2.8). Catalysed by hypoxanthine phosphoribosyltransferase: hpt.
* UTP => UMP. UTP + H2O <=> UMP + Diphosphate (R00662, EC 3.6.1.-). Catalysed by nucleoside triphosphate pyrophosphatase: R2B38_26195.
* CTP => CMP. CTP + H2O <=> CMP + Diphosphate (R00515, EC 3.6.1.-). Catalysed by nucleoside triphosphate pyrophosphatase: R2B38_26195.
* XTP => Xanthosine 5'-phosphate. XTP + H2O <=> Xanthosine 5'-phosphate + Diphosphate (R02720, EC 3.6.1.66). Catalysed by XTP/dITP diphosphohydrolase: rdgB (R2B38_14360).
* dIDP <=> dITP. ATP + dIDP <=> ADP + dITP (R03530, EC 2.7.4.6). Catalysed by nucleoside-diphosphate kinase: ndk.
* dITP => 2'-Deoxyinosine 5'-phosphate. dITP + H2O <=> 2'-Deoxyinosine 5'-phosphate + Diphosphate (R03531, EC 3.6.1.66). Catalysed by XTP/dITP diphosphohydrolase: rdgB.
* IDP <=> ITP. ATP + IDP <=> ADP + ITP (R00722, EC 2.7.4.6). Catalysed by nucleoside-diphosphate kinase: ndk.
* Deoxyadenosine => Deoxyinosine. Deoxyadenosine + H2O <=> Deoxyinosine + Ammonia (R02556, EC 3.5.4.4). Catalysed by adenosine deaminase: R2B38_24540, R2B38_26030.

Modules complete in this genome:
* Adenine ribonucleotide biosynthesis, IMP => ADP,ATP (M00049)
* Pyrimidine deoxyribonucleotide biosynthesis, UDP => dTTP (M00938)
